One subsystem of GCA_001314995.1 (dienerlab/2026_strain_course), a genome-scale metabolic model of an organism or community that the file does not name: 7 reactions and 4 genes.

reaction | equation | compartment | EC | gene rule | PMID
ATP:L-xylulose 1-phosphotransferase | ATP + L-Lyxulose → H+ + ADP + L-Xylulose 1-phosphate | cytosol | 2.7.1.5 | CP012938_1_1263 or CP012938_1_3820 | -
L-xylulose 1-phosphate glycolaldehyde-lyase (glycerone-phosphate-forming) | L-Xylulose 1-phosphate ⇌ Glycerone-phosphate + Glycolaldehyde | cytosol | 4.1.2.19 | CP012938_1_3823 | -
L-Rhamnulose-1-phosphate lactaldehyde-lyase | L-Rhamnulose 1-phosphate ⇌ Glycerone-phosphate + L-Lactaldehyde | cytosol | 4.1.2.19 | CP012938_1_3823 | -
L-Rhamnose ketol-isomerase | L-Rhamnose ⇌ L-Rhamnulose | cytosol | 5.3.1.14 | CP012938_1_3821 | -
ATP:L-rhamnulose 1-phosphotransferase | ATP + L-Rhamnulose → H+ + ADP + L-Rhamnulose 1-phosphate | cytosol | 2.7.1.5 | CP012938_1_1263 or CP012938_1_3820 | -
L-Rhamnose ketol-isomerase | beta-L-Rhamnose ⇌ L-Rhamnulose | cytosol | 5.3.1.14 | CP012938_1_3821 | -
L-Rhamnose ketol-isomerase | alpha-L-Rhamnose ⇌ L-Rhamnulose | cytosol | 5.3.1.14 | CP012938_1_3821 | -

Genes: CP012938_1_3823, CP012938_1_1263, CP012938_1_3820, CP012938_1_3821

Subsystem: L-rhamnose degradation I